iCN718 strain model 470.3351: Biosynthesis of steroids
Organism: Acinetobacter baumannii strain 470.3351
10 reactions and 7 genes.

1. 1-deoxy-D-xylulose 5-phosphate synthase (DXPS), EC 2.2.1.7
   Glyceraldehyde 3-phosphate + H+ + Pyruvate => CO2 + 1-deoxy-D-xylulose 5-phosphate  (cytosol)
   Genes: ABAYE0381

2. 1-deoxy-D-xylulose reductoisomerase (DXPRIi), EC 1.1.1.267
   1-deoxy-D-xylulose 5-phosphate + H+ + Nicotinamide adenine dinucleotide phosphate - reduced => 2-C-methyl-D-erythritol 4-phosphate + Nicotinamide adenine dinucleotide phosphate  (cytosol)
   Genes: ABAYE1581

3. 2-C-methyl-D-erythritol 4-phosphate cytidylyltransferase (MEPCT), EC 2.7.7.60
   2-C-methyl-D-erythritol 4-phosphate + CTP C9H12N3O14P3 + H+ => 4-(cytidine 5'-diphospho)-2-C-methyl-D-erythritol + Diphosphate  (cytosol)
   Genes: ABAYE1672

4. 2-C-methyl-D-erythritol 2,4-cyclodiphosphate synthase (MECDPS), EC 4.6.1.12
   2-phospho-4-(cytidine 5'-diphospho)-2-C-methyl-D-erythritol => 2-C-methyl-D-erythritol 2,4-cyclodiphosphate + CMP C9H12N3O8P  (cytosol)
   Genes: ABAYE1569

5. 2C-methyl-D-erythritol 2,4 cyclodiphosphate dehydratase (MECDPDH2)
   2-C-methyl-D-erythritol 2,4-cyclodiphosphate + Nicotinamide adenine dinucleotide - reduced => 1-hydroxy-2-methyl-2-(E)-butenyl 4-diphosphate + H2O + Nicotinamide adenine dinucleotide  (cytosol)
   Genes: ABAYE3263

6. 1-hydroxy-2-methyl-2-(E)-butenyl 4-diphosphate reductase (ipdp) (IPDPS), EC 1.17.1.2
   1-hydroxy-2-methyl-2-(E)-butenyl 4-diphosphate + H+ + Nicotinamide adenine dinucleotide - reduced => H2O + Isopentenyl diphosphate + Nicotinamide adenine dinucleotide  (cytosol)
   Genes: ABAYE0313

7. Dimethylallyltranstransferase (DMATT), EC 2.5.1.1
   Dimethylallyl diphosphate + Isopentenyl diphosphate => Geranyl diphosphate + Diphosphate  (cytosol)
   Genes: ABAYE0722

8. Geranyltranstransferase (GRTT), EC 2.5.1.10
   Geranyl diphosphate + Isopentenyl diphosphate => Farnesyl diphosphate + Diphosphate  (cytosol)
   Genes: ABAYE0722

9. Geranylgeranyltranstransferase (GGTT), EC 2.5.1.81
   Geranylgeranyl diphosphate C20H33O7P2 + Isopentenyl diphosphate => All trans Pentaprenyl diphosphate C25H41O7P2 + Diphosphate  (cytosol)

10. Trans-hexaprenyltranstransferase (HEXTT), EC 2.5.1.-
   All trans Hexaprenyl diphosphate C30H49O7P2 + Isopentenyl diphosphate => All-trans-Heptaprenyl diphosphate + Diphosphate  (cytosol)

Genes: ABAYE0381, ABAYE1581, ABAYE1672, ABAYE1569, ABAYE3263, ABAYE0313, ABAYE0722